Ketogluconate Metabolism (SMP0465398)

Organism: Neisseria subflava NJ9703
Category: Metabolite Pathway / Metabolic
Propagated by homology from SMP0002017

Summary:
The ketogluconate metabolism starts with the degradation of 2,5-didehydro-D-gluconate either through a NADPH dependent 2,5-diketo-D-gluconate reductase resulting in the release of a NADP and 5-dehydro-D-gluconate or through a NADPH dependent 2,5-diketo-D-gluconate reductase protein complex resulting in the release of a NADP and a 2-keto-L-gulonate. The 2-keto-L-gulonate interacts with a NADPH 2-keto-L-gulonate reductase resulting in a NADP and a L-idonate. The L-idonate interacts with a NADP L-idonate 5-dehydrogenase resulting in the release of hydrogen ion, a NADPH and a 5-dehydro-D-gluconate. The 5-dehydro-D-gluconate interacts with a NADPH driven 5-keto-D-gluconate 5-reductase resulting in the release of a NADP and a D-gluconate. The other way to produce D-gluconate is by having 2,5-Didehydro-D-gluconate interacting with a NADPH and hydrogen ion resulting in the release of a NADP and a 2-keto-D-gluconate which then interact with NADPH a 2-keto-D-gluconate reductase resulting in a NADP and a D-gluconate The D-gluconate is phosphorylated by an ATP driven D-gluconate kinase resulting in a ADP, a hydrogen ion and a D-gluconate 6-phosphate. This compound can either join the Entner-Doudoroff pathway or be metabolized by a NADP dependent 6-phosphogluconate dehydrogenase resulting in a NADPH, a carbon dioxide and a D-ribulose 5-phosphate. The Entner-doudoroff pathway is dehydrated by a phosphogluconate dehydratase resulting in a water molecule and a 2-dehydro-3-deoxy-D-gluconate 6-phosphate. This compound then interacts with a 2-keto-3-deoxygluconate 6-phosphate aldolase resulting in a D-glyceraldehyde 3-phosphate and a pyruvic acid. The d-glyceraldehyde 3-phosphate is incorporated into a glycolysis while the pyruvic acid is decarboxylated into acetyl CoA